Ubiquinone and other terpenoid-quinone biosynthesis in Lachnospiraceae bacterium CIM:MAG 844 / Firmicutes bacterium CAG:95 (metagenomic species pangenome msp_0060)
Subsystem of Gut microbiome atlas model msp_0060, a genome-scale metabolic model of Lachnospiraceae bacterium CIM:MAG 844 / Firmicutes bacterium CAG:95 (metagenomic species pangenome msp_0060). It holds 15 reactions.
The model file names no subsystems; reactions are grouped by the subsystem or pathway that their identifiers have in BiGG, VMH, KEGG or MetaCyc, so a group may be only a fragment of its pathway.

1. L-Tyrosine:2-oxoglutarate aminotransferase, EC 2.6.1.1, 2.6.1.1, 2.6.1.9, 2.6.1.5, 2.6.1.57, 2.6.1.9
   2-Oxoglutarate + L-Tyrosine <-> L-Glutamate + p-hydroxyphenylpyruvate  (cytosol)

2. S-adenosyl-L-methionine:3-hexaprenyl-4,5-dihydroxylate, EC 2.1.1.114
   S-Adenosyl-L-methionine + 3-Hexaprenyl-4,5-dihydroxybenzoate -> S-Adenosyl-homocysteine + H+ + 3-Hexaprenyl-4-hydroxy-5-methoxybenzoate  (cytosol)

3. S-adenosyl-L-methionine:2-nonaprenyl-3-methyl-5-hydroxy-6-methoxy-, EC 2.1.1.64
   S-Adenosyl-L-methionine + 3-Demethylubiquinone-9 <-> S-Adenosyl-homocysteine + Ubiquinone-9  (cytosol)

4. 3-demethylubiquinone-9 3-o-methyltransferase, EC 2.1.1.64
   S-Adenosyl-L-methionine + 2-Octaprenyl-3-methyl-5-hydroxy-6-methoxy-1,4-benzoquinone <-> S-Adenosyl-homocysteine + Ubiquinone-8  (cytosol)

5. 2-hexaprenyl-3-methyl-5-hydroxy-6-methoxy-1,4-benzoquinone methyltransferase, mitochondrial, EC 2.1.1.114
   S-Adenosyl-L-methionine + 2-Hexaprenyl-3-methyl-5-hydroxy-6-methoxy-1,4-benzoquinone <-> S-Adenosyl-homocysteine + H+ + Ubiquinone-6  (cytosol)

6. S-adenosyl-L-methionine:3-polyprenylcatechol 1-O-methyltransferase, EC 2.1.1.-
   S-Adenosyl-L-methionine + 3-Polyprenylcatechol <-> S-Adenosyl-homocysteine + 2-Polyprenyl-6-methoxyphenol  (cytosol)

7. S-adenosyl-L-methionine:3-Polyprenyl-4,5-dihydroxylate5-O-methyltransferase, EC 2.1.1.114
   S-Adenosyl-L-methionine + 3-Polyprenyl-4,5-dihydroxybenzoate <-> S-Adenosyl-homocysteine + 3-Polyprenyl-4-hydroxy-5-methoxybenzoate  (cytosol)

8. 2-octaprenyl-6-hydroxyphenol methylase, EC 2.1.1.64
   S-Adenosyl-L-methionine + 2-Octaprenyl-6-hydroxyphenol -> S-Adenosyl-homocysteine + H+ + 2-Octaprenyl-6-methoxyphenol  (cytosol)

9. rxn03397, EC 2.1.1.-
   S-Adenosyl-L-methionine + 2-Octaprenyl-6-methoxy-1,4-benzoquinone -> S-Adenosyl-homocysteine + H+ + 2-Octaprenyl-3-methyl-6-methoxy-1,4-benzoquinone  (cytosol)

10. rxn04674, EC 2.1.1.-
   S-Adenosyl-L-methionine + Demethylphylloquinone -> S-Adenosyl-homocysteine + H+ + Vitamin K1  (cytosol)

11. S-adenosyl-L-methionine:gamma-tocopherol 5-O-methyltransferase, EC 2.1.1.95
   S-Adenosyl-L-methionine + gamma-Tocopherol -> S-Adenosyl-homocysteine + H+ + Vitamin E  (cytosol)

12. s-adenosylmethione:2-demethylmenaquinol methyltransferase, EC 2.1.1.-
   S-Adenosyl-L-methionine + H+ + 2dmmq7 -> S-Adenosyl-homocysteine + mql7  (cytosol)

13. rxn07335, EC 2.1.1.95
   S-Adenosyl-L-methionine + delta-Tocopherol -> S-Adenosyl-homocysteine + H+ + beta-Tocopherol  (cytosol)

14. 2-succinyl-5-enolpyruvyl-6-hydroxy-3-cyclohexene-1-carboxylate, EC 2.2.1.9
   2-Oxoglutarate + H+ + Isochorismate -> CO2 + 2-Succinyl-5-enolpyruvyl-6-hydroxy-3-cyclohexene-1-carboxylate  (cytosol)

15. 2-succinyl-6-hydroxy-2,4-cyclohexadiene-1-carboxylate synthase, EC 4.2.99.20
   2-Succinyl-5-enolpyruvyl-6-hydroxy-3-cyclohexene-1-carboxylate -> Pyruvate + SHCHC  (cytosol)